Reactions with no subsystem in Lachnoclostridium sp. An118 (metagenomic species pangenome msp_1628) (part 1 of 2)
Subsystem of Gut microbiome atlas model msp_1628, a genome-scale metabolic model of Lachnoclostridium sp. An118 (metagenomic species pangenome msp_1628). It holds 258 reactions.

1. Triphosphate phosphohydrolase (rxn00106), EC 3.6.1.25, 3.6.1.1
   Phosphate + PPi -> H2O + Triphosphate  (cytosol)

2. ATP:polyphosphate phosphotransferase (rxn00104), EC 2.7.4.1
   ADP + H+ + Triphosphate -> ATP + PPi  (cytosol)

3. adenylate kinase (Inorganic triphosphate) (rxn10052), EC 2.7.4.3
   AMP + H+ + Triphosphate <-> ADP + PPi  (cytosol)

4. Adenosine 3',5'-bisphosphate 3'(2')-phosphohydrolase (rxn00137), EC 3.1.3.7
   H2O + Adenosine 3-5-bisphosphate -> Phosphate + AMP + H+  (cytosol)

5. Acetyl-CoA:glycine C-acetyltransferase (rxn00273), EC 2.3.1.29
   CoA + 2-Amino-acetoacetate -> Acetyl-CoA + Glycine  (cytosol)

6. Biomass_Bacteria
   54.613 H2O + 59.98 ATP + 0.001787 NAD + 4.5e-05 NADH + 0.000335 NADPH + 0.000112 NADP + 0.000168 CoA + 0.01128 NH3 + 0.000223 FAD + 0.000223 Pyridoxal phosphate + 0.000223 S-Adenosyl-L-methionine + 0.000279 Acetyl-CoA + 0.2557 L-Glutamate + 0.000223 Heme + 0.003008 Mn2+ + 0.5953 Glycine + 0.003008 Zn2+ + 0.4991 L-Alanine + 0.2091 GTP + 0.3334 L-Lysine + 0.2342 L-Aspartate + 0.000223 GSH + 0.00376 Sulfate + 0.2874 L-Arginine + 0.1298 CTP + 0.2557 L-Glutamine + 0.2097 L-Serine + 0.000223 TPP + 0.003008 Cu2+ + 0.1493 L-Methionine + 0.1401 UTP + 0.004512 Ca2+ + 0.05523 L-Tryptophan + 0.18 L-Phenylalanine + 0.134 L-Tyrosine + 3.1e-05 Malonyl-CoA + 9.8e-05 Succinyl-CoA + 0.08899 L-Cysteine + 0.000223 Tetrahydrofolate + 0.004512 Cl- + 0.4378 L-Leucine + 0.02481 dATP + 0.03327 Putrescine + 0.0921 L-Histidine + 0.000223 5-10-Methylenetetrahydrofolate + 0.2148 L-Proline + 0.2342 L-Asparagine + 0.003008 Co2+ + 0.4119 L-Valine + 0.2465 L-Threonine + 0.000223 10-Formyltetrahydrofolate + 0.000223 Chorismate + 0.000223 Riboflavin + 0.02561 dGTP + 0.007519 Mg + 0.006744 Spermidine + 0.2823 L-Isoleucine + 0.000223 5-Methyltetrahydrofolate + 0.02561 dCTP + 0.02481 TTP + 0.000223 Siroheme + 5.5e-05 Bactoprenyl diphosphate + 0.006767 Fe2+ + 0.006767 fe3 + 0.001345 two linked disacharide tripeptide murein units (uncrosslinked, middle of chain) + 0.000605 two disacharide linked murein units, tripeptide crosslinked tetrapeptide (A2pm->D-ala) (middle of chain) + 0.005381 two linked disacharide tetrapeptide murein units (uncrosslinked, middle of chain) + 0.005448 two disacharide linked murein units, tetrapeptide corsslinked tetrapeptide (A2pm->D-ala) (middle of chain) + 0.000673 three disacharide linked murein units (tetrapeptide crosslinked tetrapeptide (A2pm->D-ala) & tetrapeptide corsslinked tetrapeptide (A2pm->D-ala)) (middle of chain) -> 59.81 ADP + 58.8062 Phosphate + 0.7498 PPi + 59.81 H+ + Biomass  (cytosol)

7. thiazole phosphate synthesis (xylulose 5-phosphate), yeast-specific (rxn09631)
   Glycine + H+ + L-Cysteine + D-Xylulose5-phosphate + O-Acetyl-L-homoserine -> 3 H2O + CO2 + NH3 + Pyruvate + Acetate + GABA + 4-Methyl-5--2-phosphoethyl-thiazole  (cytosol)

8. Cystathionine L-homocysteine-lyase (deaminating) (rxn00950), EC 4.4.1.8
   H2O + Cystathionine <-> NH3 + Pyruvate + Homocysteine  (cytosol)

9. 2-Acetolactate pyruvate-lyase (carboxylating) (rxn02185), EC 2.2.1.6
   TPP + ALCTT <-> Pyruvate + 2-Hydroxyethyl-ThPP  (cytosol)

10. rxn05938, EC 1.2.7.1
   CoA + Pyruvate + Oxidizedferredoxin -> CO2 + Acetyl-CoA + H+ + Reducedferredoxin  (cytosol)

11. 2-oxoglutarate synthase (rev) (rxn05939), EC 1.2.7.3
   CO2 + H+ + Succinyl-CoA + Reducedferredoxin <-> CoA + 2-Oxoglutarate + Oxidizedferredoxin  (cytosol)

12. 4-Hydroxy-L-glutamate:2-oxoglutarate aminotransferase (rxn02339), EC 2.6.1.23, 2.6.1.1
   2-Oxoglutarate + 4-Hydroxy-L-glutamate <-> L-Glutamate + 4-Hydroxy-2-oxoglutarate  (cytosol)

13. 10-Formyltetrahydrofolate:L-glutamate ligase (ADP-forming) (rxn01210), EC 6.3.2.12, 6.3.2.17
   ATP + L-Glutamate + 10-Formyltetrahydrofolate -> ADP + Phosphate + H+ + 10-Formyl-THF-L-glutamate  (cytosol)

14. 10-Formyltetrahydrofolyl L-glutamate:L-glutamate gamma-ligase (rxn06882), EC 6.3.2.17
   ATP + L-Glutamate + 10-Formyl-THF-L-glutamate -> ADP + Phosphate + H+ + 10-Formyl-THF-polyglutamate  (cytosol)

15. Oxalosuccinate:NADP+ oxidoreductase (decarboxylating) (rxn05794), EC 1.1.1.42
   NADPH + CO2 + 2-Oxoglutarate -> NADP + 2 H+ + Oxalosuccinate  (cytosol)

16. rxn11732, EC 1.1.1.95
   NADH + 2-Oxoglutarate + H+ -> NAD + 2-Hydroxyglutarate  (cytosol)

17. 2-oxobutanoate:ferredoxin 2-oxidoreductase (CoA-propionylating) (rxn05940), EC 1.2.7.1, 1.2.7.2
   CoA + 2-Oxobutyrate + Oxidizedferredoxin <-> CO2 + H+ + Propionyl-CoA + Reducedferredoxin  (cytosol)

18. Phosphoenolpyruvate:protein-L-histidine N-pros-phosphotransferase (rxn06200), EC 2.7.3.9
   Pyruvate + H+ + Protein N-pros-phosphohistidine -> Phosphoenolpyruvate + Protein histidine  (cytosol)

19. CTP:pyruvate O2-phosphotransferase (rxn00411), EC 2.7.1.40
   Phosphoenolpyruvate + CDP -> Pyruvate + CTP  (cytosol)

20. PDH2 (rxn10951), EC 1.2.7.1
   CoA + Pyruvate + FMN + H+ -> CO2 + Acetyl-CoA + FMNH2  (cytosol)

21. TMDSf (rxn11007), EC 2.1.1.45
   5-10-Methylenetetrahydrofolate + dUMP + FMNH2 <-> FMN + Tetrahydrofolate + dTMP  (cytosol)

22. 4-oxalcitromalate aldolase (rxn12707), EC 4.1.3.17
   4-oxalcitromalate <-> Pyruvate + Oxaloacetate  (cytosol)

23. rxn90005, EC 2.7.1.40
   Pyruvate + TTP <-> Phosphoenolpyruvate + dTDP  (cytosol)

24. UTP:pyruvate O2-phosphotransferase (rxn00460), EC 2.7.1.40
   UDP + Phosphoenolpyruvate -> Pyruvate + UTP  (cytosol)

25. UTP:D-fructose-6-phosphate 1-phosphotransferase (rxn00556), EC 2.7.1.11
   UTP + D-fructose-6-phosphate -> UDP + D-fructose-1,6-bisphosphate  (cytosol)

26. UTP:Sedoheptulose 7-phosphate 1-phosphotransferase (rxn01347), EC 2.7.1.11
   UTP + Sedoheptulose7-phosphate -> UDP + Sedoheptulose 1,7-bisphosphate  (cytosol)

27. CTP:D-fructose-6-phosphate 1-phosphotransferase (rxn00554), EC 2.7.1.11
   CTP + D-fructose-6-phosphate -> CDP + D-fructose-1,6-bisphosphate  (cytosol)

28. CTP:Sedoheptulose 7-phosphate 1-phosphotransferase (rxn01346), EC 2.7.1.11
   CTP + Sedoheptulose7-phosphate -> CDP + Sedoheptulose 1,7-bisphosphate  (cytosol)

29. ribonucleoside-triphosphate reductase (CTP) (flavodoxin) (rxn09237)
   CTP + flavodoxin (reduced) <-> H2O + dCTP + flavodoxin (oxidized)  (cytosol)

30. flavodoxin reductase (NADPH) (rxn08519), EC 1.18.1.2
   NADPH + H+ + flavodoxin (oxidized) <-> NADP + flavodoxin (reduced)  (cytosol)

31. ribonucleoside-triphosphate reductase (ATP) (flavodoxin) (rxn09235)
   ATP + flavodoxin (reduced) <-> H2O + dATP + flavodoxin (oxidized)  (cytosol)

32. rxn90003, EC 2.7.2.3
   H+ + dATP + 3-Phosphoglycerate <-> dADP + 1,3-Bisphospho-D-glycerate  (cytosol)

33. rxn90002, EC 2.7.2.3
   H+ + 3-Phosphoglycerate + dGTP <-> 1,3-Bisphospho-D-glycerate + dGDP  (cytosol)

34. mevalonate kinase (ctp) (rxn09616), EC 2.7.1.36
   CTP + Mevalonic acid -> CDP + 5-phosphomevalonate  (cytosol)

35. phosphopantothenate-cysteine ligase (rxn10003), EC 6.3.2.5
   CTP + L-Cysteine + 4-phosphopantothenate -> Phosphate + H+ + CDP + (R)-4'-Phosphopantothenoyl-L-cysteine  (cytosol)

36. (S)-2-Aceto-2-hydroxybutanoate pyruvate-lyase (carboxylating) (rxn03194), EC 2.2.1.6
   2-Oxobutyrate + 2-Hydroxyethyl-ThPP -> TPP + 2-Aceto-2-hydroxybutanoate  (cytosol)

37. D-xylulose-5-phosphate:thiamin diphosphate (rxn04676), EC 2.2.1.1, 2.2.1.3
   TPP + D-Xylulose5-phosphate <-> Glyceraldehyde3-phosphate + 2-(1,2-Dihydroxyethyl)-TPP  (cytosol)

38. D-Sedoheptulose-7-phosphate:thiamin diphosphate (rxn04678), EC 2.2.1.1
   TPP + Sedoheptulose7-phosphate <-> ribose-5-phosphate + 2-(1,2-Dihydroxyethyl)-TPP  (cytosol)

39. acetyl-phosphate ammonia:thioredoxin disulfide (rxn11676), EC 1.21.4.2
   Phosphate + Glycine + 2 H+ + trdrd -> H2O + NH3 + Acetylphosphate + trdox  (cytosol)

40. D-Glucose-6-phosphate ketol-isomerase (rxn00558), EC 5.3.1.9
   D-glucose-6-phosphate <-> D-fructose-6-phosphate  (cytosol)

41. Pyrophosphate:D-fructose-6-phosphate 1-phosphotransferase (rxn00551), EC 2.7.1.90
   PPi + D-fructose-6-phosphate -> Phosphate + H+ + D-fructose-1,6-bisphosphate  (cytosol)

42. ITP:D-fructose-6-phosphate 1-phosphotransferase (rxn00557), EC 2.7.1.11
   ITP + D-fructose-6-phosphate -> IDP + D-fructose-1,6-bisphosphate  (cytosol)

43. adentylate kinase (ITP) (rxn08067), EC 2.7.4.3
   AMP + ITP <-> ADP + IDP  (cytosol)

44. trans-1,2-dihydrobenzene-1,2-diol:NADP+ oxidoreductase (rxn00585), EC 1.3.1.20
   NADP + trans-1,2-Dihydrobenzene-1,2-diol -> NADPH + H+ + Catechol  (cytosol)

45. 5-Methyltetrahyfrofolate:(acceptor) oxidoreductase (rxn00909), EC 1.5.1.20, 1.7.99.5
   5-10-Methylenetetrahydrofolate + FADH2 <-> FAD + 5-Methyltetrahydrofolate  (cytosol)

46. S-(5-deoxy-D-ribos-5-yl)-L-homocysteine homocysteine-lyase (rxn00955), EC 4.4.1.21
   H2O + S-Ribosylhomocysteine -> D-Ribose + Homocysteine  (cytosol)

47. citrate hydro-lyase (rxn00973), EC 4.2.1.3
   Citrate <-> Isocitrate  (cytosol)

48. Lactose 6-phosphate galactohydrolase (rxn01228), EC 3.2.1.23
   H2O + Lactose-6-phosphate -> Phosphate + H+ + LACT  (cytosol)

49. Lactose galactohydrolase (rxn00816), EC 3.2.1.108, 3.2.1.23
   H2O + LACT -> D-Glucose + Galactose  (cytosol)

50. beta-glucosidase (methyl-alpha-D-glucoside) (rxn09978), EC 3.2.1.21
   H2O + alpha-Methyl-D-glucoside <-> D-Glucose + Methanol  (cytosol)

51. beta-glucosidase (rxn09979), EC 3.2.1.21
   H2O + beta-Methylglucoside <-> D-Glucose + Methanol  (cytosol)

52. Protein-L-glutamate-O4-methyl-ester acylhydrolase (rxn06196), EC 3.1.1.61
   H2O + Protein glutamate methyl ester <-> H+ + Methanol + Protein glutamate  (cytosol)

53. S-Adenosyl-L-methionine:protein-L-glutamate O-methyltransferase (rxn06195), EC 2.1.1.80
   S-Adenosyl-L-methionine + Protein glutamate -> S-Adenosyl-homocysteine + Protein glutamate methyl ester  (cytosol)

54. uroporphyrinogen methyltransferase (rxn09557), EC 2.1.1.107
   2 S-Adenosyl-L-methionine + UroporphyrinogenIII <-> 2 S-Adenosyl-homocysteine + 4 H+ + Sirohydrochlorin  (cytosol)

55. sirohydrochlorin ferrochelatase (rxn12221)
   Fe2+ + Sirohydrochlorin <-> 2 H+ + Siroheme  (cytosol)

56. aldose-1-epimerase (rxn08582), EC 5.1.3.3
   beta D-Galactose <-> Galactose  (cytosol)

57. Dihydrolipoamide:NAD+ oxidoreductase (rxn01241), EC 1.8.1.4
   NAD + Dihydrolipoamide <-> NADH + H+ + Lipoamide  (cytosol)

58. ITP:Sedoheptulose 7-phosphate 1-phosphotransferase (rxn01348), EC 2.7.1.11
   ITP + Sedoheptulose7-phosphate -> IDP + Sedoheptulose 1,7-bisphosphate  (cytosol)

59. Pyrimidine-5'-nucleotide phosphoribo(deoxyribo)hydrolase (rxn01562), EC 3.2.2.10
   H2O + Pyrimidine 5'-nucleotide -> 3 H+ + ribose-5-phosphate + Pyrimidine  (cytosol)

60. Shikimate:NADP+ 5-oxidoreductase (rxn01741), EC 1.1.1.25
   NADPH + H+ + 5-Dehydroshikimate -> NADP + Shikimate  (cytosol)

61. 2-Acyl-sn-glycero-3-phosphocholine acylhydrolase (rxn01982), EC 3.1.1.5
   H2O + 3-Lysolecithin -> Carboxylic acid + H+ + Glycerophosphocholine  (cytosol)

62. 2-Acetolactate methylmutase (rxn02187), EC 5.4.99.3, 1.1.1.86
   2-Oxo-3-hydroxyisovalerate -> ALCTT  (cytosol)

63. Galactosylglycerol galactohydrolase (rxn02581), EC 3.2.1.23
   H2O + Galactosylglycerol -> Glycerol + Galactose  (cytosol)

64. Digalactosylceramide galactohydrolase (rxn02822), EC 3.2.1.22
   H2O + Digalactosylceramide -> Galactose + Cerebroside  (cytosol)

65. N-Acetylmuramoyl-Ala amidohydrolase (rxn02875), EC 3.5.1.28
   H2O + N-Acetylmuramoyl-Ala <-> L-Alanine + N-Acetyl-D-muramoate  (cytosol)

66. N-Acetylmuramoyl-Ala amidohydrolase (rxn14346), EC 3.5.1.28
   H2O + N-Acetylmuramoyl-Ala <-> L-Alanine + N-Acetylmuramate  (cytosol)

67. 1-(1-Alkenyl)-sn-glycero-3-phosphocholine acylhydrolase (rxn03102), EC 3.1.1.5
   H2O + 1-Alkenylglycerophosphocholine -> H+ + Glycerophosphocholine + Alkenate  (cytosol)

68. ATP:L-methione S-adenosyltransferase (rxn03264), EC 2.5.1.6
   H2O + ATP + Selenomethionine <-> Phosphate + PPi + Se-Adenosylselenomethionine  (cytosol)

69. rxn03282, EC 1.1.1.1
   NAD + 5beta-Cholestane-3alpha,7alpha,26-triol <-> NADH + H+ + 3alpha,7alpha-Dihydroxy-5beta-cholestan-26-al  (cytosol)

70. Bilirubin beta-diglucuronide glucuronosohydrolase (rxn03387), EC 3.2.1.31
   2 H2O + 4 H+ + Bilirubin-bisglucuronoside -> 2 Glucuronate + D-Urobilinogen  (cytosol)

71. Bilirubin beta-diglucuronide glucuronosohydrolase (rxn11641), EC 1.-.-.-, 3.2.1.31
   2 H2O + 6 H+ + Bilirubin-bisglucuronoside + Donor <-> 2 Glucuronate + D-Urobilinogen + Oxidized donor  (cytosol)

72. Undecaprenyl-diphospho-N-acetylmuramoyl-(N-acetylglucosamine)- (rxn03406), EC 6.3.1.2
   ATP + NH3 + Undecaprenyl-diphospho-N-acetylmuramoyl-(N-acetylglucosamine)-L-alanyl-D-glutamyl-L-lysyl-D-alanyl-D-alanine -> ADP + Phosphate + H+ + Undecaprenyl-diphospho-N-acetylmuramoyl-(N-acetylglucosamine)-L-alanyl-D-glutaminyl-L-lysyl-D-alanyl-D-alanine  (cytosol)

73. Undecaprenyl-diphospho-N-acetylmuramoyl-(N-acetylglucosamine)- (rxn03409), EC 6.3.1.2
   ATP + NH3 + Undecaprenyl-diphospho-N-acetylmuramoyl--N-acetylglucosamine-L-ala-D-glu-meso-2-6-diaminopimeloyl-D-ala-D-ala -> ADP + Phosphate + H+ + Undecaprenyl-diphospho-N-acetylmuramoyl-(N-acetylglucosamine)-L-alanyl-D-glutaminyl-meso-2,6-diaminopimeloyl-D-alanyl-D-alanine  (cytosol)

74. Gal-beta1->3GalNAc-beta1->4Gal-beta1->4Glc-beta1->1'Cer (rxn03462), EC 3.2.1.23
   H2O + GA1 -> Galactose + GA2  (cytosol)

75. rxn03548, EC 1.1.1.1
   trans-3-Chloro-2-propene-1-ol -> 2 H+ + 3-Chloroallyl aldehyde  (cytosol)

76. rxn03549, EC 1.1.1.1
   cis-3-Chloro-2-propene-1-ol -> 2 H+ + 3-Chloroallyl aldehyde  (cytosol)

77. beta-D-Galactopyranosyl-(13)-N-acetyl-D-hexosamine:phosphate (rxn03634), EC 2.4.1.211
   Phosphate + H+ + Lacto-N-biose <-> N-Acetyl-D-glucosamine + D-Galactose 1-phosphate  (cytosol)

78. D-galactose 1-phosphatase (rxn08571), EC 3.1.3.10
   H2O + D-Galactose 1-phosphate -> Phosphate + H+ + Galactose  (cytosol)

79. UDPMurAc(oyl-L-Ala-D-gamma-Glu-L-Lys-D-Ala-D-Ala):undecaprenyl- (rxn03902), EC 2.7.8.13
   Undecaprenylphosphate + UDP-N-acetylmuramoyl-L-alanyl-D-glutamyl-L-lysyl-D-alanyl-D-alanine <-> UMP + N-acetylmuramoyl-L-alanyl-D-glutamyl-L-lysyl-D-alanyl-D-alanine-diphosphoundecaprenol  (cytosol)

80. L-iditol:NAD+ 2-oxidoreductase (rxn04943), EC 1.1.1.14
   NADH + H+ + L-Sorbose -> NAD + L-Iditol  (cytosol)

81. di-trans,poly-cis-decaprenyl-diphosphate:isopentenyl-diphosphate (rxn05030), EC 2.5.1.31
   Isopentenyldiphosphate + all trans Decaprenyl diphosphate -> PPi + Bactoprenyl diphosphate  (cytosol)

82. murein polymerizing transglycosylase 2 (three linked units) (rxn08958)
   Undecaprenyl-diphospho-N-acetylmuramoyl--N-acetylglucosamine-L-ala-D-glu-meso-2-6-diaminopimeloyl-D-ala-D-ala + two linked disacharide pentapeptide murein units (uncrosslinked, middle of chain) <-> Bactoprenyl diphosphate + three linked disacharide pentapeptide murein units (uncrosslinked, middle of chain)  (cytosol)

83. murein crosslinking transpeptidase 1A:(A2pm->D-ala) (periplasm) (rxn08889)
   three linked disacharide pentapeptide murein units (uncrosslinked, middle of chain) <-> 2 D-Alanine + three disacharide linked murein units (pentapeptide crosslinked tetrapeptide (A2pm->D-ala) tetrapeptide corsslinked tetrapeptide (A2pm->D-ala)) (middle of chain)  (cytosol)

84. murein D,D-carboxypeptidase (murein5px4p) (periplasm) (rxn08890), EC 3.4.16.4
   H2O + two disacharide linked murein units, pentapeptide crosslinked tetrapeptide (A2pm->D-ala) (middle of chain) <-> D-Alanine + two disacharide linked murein units, tetrapeptide corsslinked tetrapeptide (A2pm->D-ala) (middle of chain)  (cytosol)

85. murein D,D-carboxypeptidase (murein5px4px4p) (periplasm) (rxn08891), EC 3.4.16.4
   H2O + three disacharide linked murein units (pentapeptide crosslinked tetrapeptide (A2pm->D-ala) tetrapeptide corsslinked tetrapeptide (A2pm->D-ala)) (middle of chain) <-> D-Alanine + three disacharide linked murein units (tetrapeptide crosslinked tetrapeptide (A2pm->D-ala) & tetrapeptide corsslinked tetrapeptide (A2pm->D-ala)) (middle of chain)  (cytosol)

86. murein D,D-carboxypeptidase (murein5p5p) (periplasm) (rxn08892), EC 3.4.16.4
   H2O + two linked disacharide pentapeptide murein units (uncrosslinked, middle of chain) <-> D-Alanine + two linked disacharide pentapeptide and tetrapeptide murein units (uncrosslinked, middle of chain)  (cytosol)

87. murein D,D-carboxypeptidase (murein5p4p) (periplasm) (rxn08893), EC 3.4.16.4
   H2O + two linked disacharide pentapeptide and tetrapeptide murein units (uncrosslinked, middle of chain) <-> D-Alanine + two linked disacharide tetrapeptide murein units (uncrosslinked, middle of chain)  (cytosol)

88. murein D,D-carboxypeptidase (murein5p3p) (periplasm) (rxn08894), EC 3.4.16.4
   H2O + two linked disacharide pentapeptide and tripeptide murein units (uncrosslinked, middle of chain) <-> D-Alanine + two linked disacharide tetrapeptide and tripeptide murein units (uncrosslinked, middle of chain)  (cytosol)

89. murein L,D-carboxypeptidase (murein4p3p) (periplasm) (rxn08929), EC 3.4.17.13
   H2O + two linked disacharide tetrapeptide and tripeptide murein units (uncrosslinked, middle of chain) <-> D-Alanine + two linked disacharide tripeptide murein units (uncrosslinked, middle of chain)  (cytosol)

90. murein D,D-endopeptidase (murein5px4p) (periplasm) (rxn08897)
   H2O + two disacharide linked murein units, pentapeptide crosslinked tetrapeptide (A2pm->D-ala) (middle of chain) <-> two linked disacharide pentapeptide and tetrapeptide murein units (uncrosslinked, middle of chain)  (cytosol)

91. FACOAL140(ISO) (rxn05247), EC 6.2.1.3
   ATP + CoA + H+ + fa1 -> PPi + AMP + fa1coa  (cytosol)

92. G3POA_BS (rxn05269), EC 2.3.1.15
   Glycerol-3-phosphate + 0.1 Palmitoyl-CoA + 0.03 strcoa + 0.03 Myristoyl-CoA + 0.07 fa11coa + 0.17 fa12coa + 0.01 fa1coa + 0.2 fa3coa + 0.34 fa4coa + 0.05 fa6coa <-> CoA + 0.01 1ag3p_BS  (cytosol)

93. glycerol-3-phosphate O-acyltransferase (rxn10410), EC 2.3.1.15
   Glycerol-3-phosphate + 0.1 Palmitoyl-CoA + 0.03 strcoa + 0.03 Myristoyl-CoA + 0.07 Iso-C17:0 CoA + 0.17 Anteiso-C17:0 CoA + 0.01 Iso-C14:0 CoA + 0.2 Iso-C15:0 CoA + 0.34 Anteiso-C15:0 CoA + 0.05 Iso-C16:0 CoA <-> CoA + 0.01 1ag3p_BS  (cytosol)

94. isotetradecanoyl-glycerol-3-phosphate O-acyltransferase (rxn10207), EC 2.3.1.15
   Glycerol-3-phosphate + fa1coa -> CoA + 1-isotetradecanoyl-sn-glycerol 3-phosphate  (cytosol)

95. isotetradecanoyl-1-acylglycerol-3-phosphate O-acyltransferase (rxn10216), EC 2.3.1.51
   fa1coa + 1-isotetradecanoyl-sn-glycerol 3-phosphate -> CoA + 1,2-diisotetradecanoyl-sn-glycerol 3-phosphate  (cytosol)

96. FACOAL150(anteiso) (rxn05248), EC 6.2.1.3
   ATP + CoA + H+ + fa4 -> PPi + AMP + fa4coa  (cytosol)

97. anteisopentadecanoyl-glycerol-3-phosphate O-acyltransferase (rxn10209), EC 2.3.1.15
   Glycerol-3-phosphate + fa4coa -> CoA + 1-anteisopentadecanoyl-sn-glycerol 3-phosphate  (cytosol)

98. anteisopentadecanoyl-1-acylglycerol-3-phosphate O-acyltransferase (rxn10218), EC 2.3.1.51
   fa4coa + 1-anteisopentadecanoyl-sn-glycerol 3-phosphate -> CoA + 1,2-dianteisopentadecanoyl-sn-glycerol 3-phosphate  (cytosol)

99. FACOAL150(ISO) (rxn05249), EC 6.2.1.3
   ATP + CoA + H+ + fa3 -> PPi + AMP + fa3coa  (cytosol)

100. isopentadecanoyl-glycerol-3-phosphate O-acyltransferase (rxn10208), EC 2.3.1.15
   Glycerol-3-phosphate + fa3coa -> CoA + 1-isopentadecanoyl-sn-glycerol 3-phosphate  (cytosol)

101. isopentadecanoyl-1-acylglycerol-3-phosphate O-acyltransferase (rxn10217), EC 2.3.1.51
   fa3coa + 1-isopentadecanoyl-sn-glycerol 3-phosphate -> CoA + 1,2-diisopentadecanoyl-sn-glycerol 3-phosphate  (cytosol)

102. FACOAL160(ISO) (rxn05250), EC 6.2.1.3
   ATP + CoA + H+ + fa6 -> PPi + AMP + fa6coa  (cytosol)

103. isohexadecanoyl-glycerol-3-phosphate O-acyltransferase (rxn10210), EC 2.3.1.15
   Glycerol-3-phosphate + fa6coa -> CoA + 1-isohexadecanoyl-sn-glycerol 3-phosphate  (cytosol)

104. isohexadecanoyl-1-acylglycerol-3-phosphate O-acyltransferase (rxn10219), EC 2.3.1.51
   fa6coa + 1-isohexadecanoyl-sn-glycerol 3-phosphate -> CoA + 1,2-diisohexadecanoyl-sn-glycerol 3-phosphate  (cytosol)

105. FACOAL170(anteiso) (rxn05251), EC 6.2.1.3
   ATP + CoA + H+ + fa12 -> PPi + AMP + fa12coa  (cytosol)

106. anteisoheptadecanoyl-glycerol-3-phosphate O-acyltransferase (rxn10206), EC 2.3.1.15
   Glycerol-3-phosphate + fa12coa -> CoA + 1-anteisoheptadecanoyl-sn-glycerol 3-phosphate  (cytosol)

107. anteisoheptadecanoyl-1-acylglycerol-3-phosphate O-acyltransferase (rxn10215), EC 2.3.1.51
   fa12coa + 1-anteisoheptadecanoyl-sn-glycerol 3-phosphate -> CoA + 1,2-dianteisoheptadecanoyl-sn-glycerol 3-phosphate  (cytosol)

108. FACOAL170(ISO) (rxn05252), EC 6.2.1.3
   ATP + CoA + H+ + fa11 -> PPi + AMP + fa11coa  (cytosol)

109. isoheptadecanoyl-glycerol-3-phosphate O-acyltransferase (rxn10205), EC 2.3.1.15
   Glycerol-3-phosphate + fa11coa -> CoA + 1-isoheptadecanoyl-sn-glycerol 3-phosphate  (cytosol)

110. isoheptadecanoyl-1-acylglycerol-3-phosphate O-acyltransferase (rxn10214), EC 2.3.1.51
   fa11coa + 1-isoheptadecanoyl-sn-glycerol 3-phosphate -> CoA + 1,2-diisoheptadecanoyl-sn-glycerol 3-phosphate  (cytosol)

111. tetradecanoyl-ACP:[acyl-carrier-protein] transferase (rxn05457), EC 2.3.1.1
   CoA + Myristoyl-ACP <-> Myristoyl-CoA + ACP  (cytosol)

112. myristoyl-glycerol-3-phosphate O-acyltransferase (rxn10203), EC 2.3.1.15
   Glycerol-3-phosphate + Myristoyl-CoA -> CoA + 1-tetradecanoyl-sn-glycerol 3-phosphate  (cytosol)

113. 1-tetradecanoyl-sn-glycerol 3-phosphate O-acyltransferase (n-C14:0) (rxn08084), EC 2.3.1.51
   Myristoyl-ACP + 1-tetradecanoyl-sn-glycerol 3-phosphate -> ACP + 1,2-ditetradecanoyl-sn-glycerol 3-phosphate  (cytosol)

114. 1-tetradec-7-enoyl-sn-glycerol 3-phosphate O-acyltransferase (n-C14:1) (rxn08085), EC 2.3.1.51
   Tetradecenoyl-ACP + 1-tetradec-7-enoyl-sn-glycerol 3-phosphate <-> ACP + 1,2-ditetradec-7-enoyl-sn-glycerol 3-phosphate  (cytosol)

115. 1-octadec-7-enoyl-sn-glycerol 3-phosphate O-acyltransferase (n-C18:1) (rxn08089), EC 2.3.1.51
   Octadecenoyl-ACP + 1-octadec-11-enoyl-sn-glycerol 3-phosphate <-> ACP + 1,2-dioctadec-11-enoyl-sn-glycerol 3-phosphate  (cytosol)

116. glycerol-3-phosphate acyltransferase (C14:1) (rxn08548), EC 2.3.1.15
   Glycerol-3-phosphate + Tetradecenoyl-ACP <-> ACP + 1-tetradec-7-enoyl-sn-glycerol 3-phosphate  (cytosol)

117. glycerol-3-phosphate acyltransferase (C18:1) (rxn08552), EC 2.3.1.15
   Glycerol-3-phosphate + Octadecenoyl-ACP <-> ACP + 1-octadec-11-enoyl-sn-glycerol 3-phosphate  (cytosol)

118. Lysophospholipase L1 (2-acylglycerophosphotidate, n-C18:1) (periplasm) (rxn08802), EC 3.1.1.5
   H2O + 1-octadec-11-enoyl-sn-glycerol 3-phosphate -> H+ + Glycerol-3-phosphate + octadecenoate  (cytosol)

119. glycerol-3-phosphate acyltransferase (C12:0) (rxn08546), EC 2.3.1.15
   Glycerol-3-phosphate + Dodecanoyl-ACP -> ACP + 1-dodecanoyl-sn-glycerol 3-phosphate  (cytosol)

120. 1-tetradecanoyl-sn-glycerol 3-phosphate O-acyltransferase (n-C12:0) (rxn08083), EC 2.3.1.51
   Dodecanoyl-ACP + 1-dodecanoyl-sn-glycerol 3-phosphate -> ACP + 1,2-didodecanoyl-sn-glycerol 3-phosphate  (cytosol)

121. Lysophospholipase L1 (2-acylglycerophosphotidate, n-C12:0) (periplasm) (rxn08796), EC 3.1.1.5
   H2O + 1-dodecanoyl-sn-glycerol 3-phosphate -> H+ + Glycerol-3-phosphate + ddca  (cytosol)

122. glycerol-3-phosphate acyltransferase (C14:0) (rxn08547), EC 2.3.1.15
   Glycerol-3-phosphate + Myristoyl-ACP -> ACP + 1-tetradecanoyl-sn-glycerol 3-phosphate  (cytosol)

123. Lysophospholipase L1 (2-acylglycerophosphotidate, n-C14:0) (periplasm) (rxn08797), EC 3.1.1.5
   H2O + 1-tetradecanoyl-sn-glycerol 3-phosphate -> H+ + Glycerol-3-phosphate + Myristic acid  (cytosol)

124. glycerol-3-phosphate acyltransferase (C16:0) (rxn08549), EC 2.3.1.15
   Glycerol-3-phosphate + Palmitoyl-ACP -> ACP + 1-hexadecanoyl-sn-glycerol 3-phosphate  (cytosol)

125. 1-hexadecanoyl-sn-glycerol 3-phosphate O-acyltransferase (n-C16:0) (rxn08086), EC 2.3.1.51
   Palmitoyl-ACP + 1-hexadecanoyl-sn-glycerol 3-phosphate -> ACP + 1,2-dihexadecanoyl-sn-glycerol 3-phosphate  (cytosol)

126. Lysophospholipase L1 (2-acylglycerophosphotidate, n-C16:0) (periplasm) (rxn08799), EC 3.1.1.5
   H2O + 1-hexadecanoyl-sn-glycerol 3-phosphate -> H+ + Glycerol-3-phosphate + Palmitate  (cytosol)